A KEGG organism pathway
Organism: Salinarchaeum sp. IM2453 (Prokaryotes > Archaea > Methanobacteriota > Salinarchaeum)
The steps and any description are KEGG's general ones. This genome's genes are matched to them by orthology.

[Reaction sequence 1]
1) Pyruvate => (S)-2-Acetolactate. (S)-2-Acetolactate + CO2 <=> 2 Pyruvate (R00226, EC 2.2.1.6). Catalysed by acetolactate synthase I/II/III large subunit: K0C01_03505, ilvB (K0C01_03550); acetolactate synthase I/III small subunit: ilvN (K0C01_03545).
2) (S)-2-Acetolactate <=> 3-Hydroxy-3-methyl-2-oxobutanoic acid (R05071, EC 1.1.1.86). Catalysed by ketol-acid reductoisomerase: ilvC (K0C01_03540).
3) 3-Hydroxy-3-methyl-2-oxobutanoic acid => (R)-2,3-Dihydroxy-3-methylbutanoate. (R)-2,3-Dihydroxy-3-methylbutanoate + NADP+ <=> 3-Hydroxy-3-methyl-2-oxobutanoic acid + NADPH + H+ (R04440, EC 1.1.1.86). Catalysed by ketol-acid reductoisomerase: ilvC.
- Alternative to steps 2-3: (S)-2-Acetolactate => (R)-2,3-Dihydroxy-3-methylbutanoate. (R)-2,3-Dihydroxy-3-methylbutanoate + NADP+ <=> (S)-2-Acetolactate + NADPH + H+ (R04439, EC 1.1.1.86). Catalysed by ketol-acid reductoisomerase: ilvC.
4) (R)-2,3-Dihydroxy-3-methylbutanoate => 3-Methyl-2-oxobutanoic acid. (R)-2,3-Dihydroxy-3-methylbutanoate <=> 3-Methyl-2-oxobutanoic acid + H2O (R04441, EC 4.2.1.9). Catalysed by dihydroxy-acid dehydratase: ilvD (K0C01_00550), ilvD (K0C01_08980).
5) 3-Methyl-2-oxobutanoic acid <=> L-Valine. L-Valine + 2-Oxoglutarate <=> 3-Methyl-2-oxobutanoic acid + L-Glutamate (R01214, EC 2.6.1.42). Catalysed by branched-chain amino acid aminotransferase: K0C01_04795, K0C01_08075.
6) New starting compound: 2-Oxobutanoate => (S)-2-Aceto-2-hydroxybutanoate. Pyruvate + 2-Oxobutanoate <=> (S)-2-Aceto-2-hydroxybutanoate + CO2 (R08648, EC 2.2.1.6). Catalysed by acetolactate synthase I/II/III large subunit: K0C01_03505, ilvB; acetolactate synthase I/III small subunit: ilvN.
7) (S)-2-Aceto-2-hydroxybutanoate <=> (R)-3-Hydroxy-3-methyl-2-oxopentanoate (R05069, EC 1.1.1.86). Catalysed by ketol-acid reductoisomerase: ilvC.
8) (R)-3-Hydroxy-3-methyl-2-oxopentanoate => (R)-2,3-Dihydroxy-3-methylpentanoate. (R)-2,3-Dihydroxy-3-methylpentanoate + NADP+ <=> (R)-3-Hydroxy-3-methyl-2-oxopentanoate + NADPH + H+ (R05068, EC 1.1.1.86). Catalysed by ketol-acid reductoisomerase: ilvC.
9) (R)-2,3-Dihydroxy-3-methylpentanoate => (S)-3-Methyl-2-oxopentanoic acid. (R)-2,3-Dihydroxy-3-methylpentanoate <=> (S)-3-Methyl-2-oxopentanoic acid + H2O (R05070, EC 4.2.1.9). Catalysed by dihydroxy-acid dehydratase: ilvD.
10) (S)-3-Methyl-2-oxopentanoic acid <=> L-Isoleucine. L-Isoleucine + 2-Oxoglutarate <=> (S)-3-Methyl-2-oxopentanoic acid + L-Glutamate (R02199, EC 2.6.1.42). Catalysed by branched-chain amino acid aminotransferase: K0C01_04795, K0C01_08075.

[Reaction sequence 2]
1) Oxaloacetate + Acetyl-CoA => Citrate. Citrate + CoA <=> Acetyl-CoA + H2O + Oxaloacetate (R00351, EC 2.3.3.5). Catalysed by 2-methylcitrate synthase: K0C01_04750.
2) Citrate => Isocitrate. Citrate <=> cis-Aconitate + H2O (R01325, EC 4.2.1.3). Catalysed by aconitate hydratase A / 2-methylisocitrate dehydratase: K0C01_00675. Then: Isocitrate <=> cis-Aconitate + H2O (R01900, EC 4.2.1.3). Catalysed by aconitate hydratase A / 2-methylisocitrate dehydratase: K0C01_00675. Alternatively: Citrate <=> Isocitrate (R01324, EC 4.2.1.3). Catalysed by aconitate hydratase A / 2-methylisocitrate dehydratase: K0C01_00675.
3) Isocitrate => 2-Oxoglutarate. Isocitrate + NADP+ <=> Oxalosuccinate + NADPH + H+ (R01899, EC 1.1.1.42). Catalysed by isocitrate dehydrogenase: icd (K0C01_05370). Then: Oxalosuccinate <=> 2-Oxoglutarate + CO2 (R00268, EC 1.1.1.42). Catalysed by isocitrate dehydrogenase: icd. Alternatively: Isocitrate + NADP+ <=> 2-Oxoglutarate + CO2 + NADPH + H+ (R00267, EC 1.1.1.42). Catalysed by isocitrate dehydrogenase: icd.

[Reaction sequence 3]
1) L-Glutamate => LysW-L-glutamate. L-Glutamate + alpha-Aminoadipate carrier protein LysW + ATP <=> LysW-L-glutamate + ADP + Orthophosphate (R10929, EC 6.3.2.60). Catalysed by glutamate---[amino group carrier protein] ligase: lysX (K0C01_05795).
2) LysW-L-glutamate => LysW-L-glutamyl 5-phosphate. LysW-L-glutamate + ATP <=> LysW-L-glutamyl 5-phosphate + ADP (R10930, EC 2.7.2.19). Catalysed by [amino group carrier protein]-L-2-aminoadipate/L-glutamate 6-kinase: K0C01_05785.
3) LysW-L-glutamyl 5-phosphate => LysW-L-glutamate 5-semialdehyde. LysW-L-glutamyl 5-phosphate + NADPH + H+ <=> LysW-L-glutamate 5-semialdehyde + NADP+ + Orthophosphate (R10931, EC 1.2.1.106). Catalysed by [amino group carrier protein]-6-phospho-L-2-aminoadipate/5-phospho-L-glutamate reductase: argC (K0C01_05790).
4) LysW-L-glutamate 5-semialdehyde => LysW-L-ornithine. LysW-L-glutamate 5-semialdehyde + L-Glutamate <=> LysW-L-ornithine + 2-Oxoglutarate (R10932, EC 2.6.1.-). Catalysed by [amino-group carrier protein]-gamma-(L-lysyl/L-ornithyl)-L-glutamate aminotransferase: K0C01_05780.
5) LysW-L-ornithine => L-Ornithine. LysW-L-ornithine + H2O <=> L-Ornithine + alpha-Aminoadipate carrier protein LysW (R10933, EC 3.5.1.132). Catalysed by [amino group carrier protein]-lysine/ornithine hydrolase: K0C01_05775.

[Reaction sequence 4]
1) Pyruvate => (R)-2-Methylmalate. Acetyl-CoA + Pyruvate + H2O <=> (R)-2-Methylmalate + CoA (R07399, EC 2.3.3.21). Catalysed by (R)-citramalate synthase: K0C01_06560.
2) (R)-2-Methylmalate => 2-Methylmaleate. (R)-2-Methylmalate <=> 2-Methylmaleate + H2O (R03896, EC 4.2.1.35). Catalysed by 3-isopropylmalate/(R)-2-methylmalate dehydratase large subunit: leuC (K0C01_03535), K0C01_08565; 3-isopropylmalate/(R)-2-methylmalate dehydratase small subunit: K0C01_03530, K0C01_08570.
3) 2-Methylmaleate => D-erythro-3-Methylmalate. 2-Methylmaleate + H2O <=> D-erythro-3-Methylmalate (R03898, EC 4.2.1.35). Catalysed by 3-isopropylmalate/(R)-2-methylmalate dehydratase large subunit: leuC, K0C01_08565; 3-isopropylmalate/(R)-2-methylmalate dehydratase small subunit: K0C01_03530, K0C01_08570.
4) D-erythro-3-Methylmalate => 2-Oxobutanoate. 2-Oxobutanoate + CO2 + NADH + H+ <=> D-erythro-3-Methylmalate + NAD+ (R00994, EC 1.1.1.85). Catalysed by 3-isopropylmalate dehydrogenase: K0C01_03500.

[Reaction sequence 5]
1) 3-Methyl-2-oxobutanoic acid + Acetyl-CoA => alpha-Isopropylmalate. alpha-Isopropylmalate + CoA <=> Acetyl-CoA + 3-Methyl-2-oxobutanoic acid + H2O (R01213, EC 2.3.3.13). Catalysed by 2-isopropylmalate synthase: K0C01_03555.
2) alpha-Isopropylmalate => (2R,3S)-3-Isopropylmalate. alpha-Isopropylmalate <=> 2-Isopropylmaleate + H2O (R03968, EC 4.2.1.33). Catalysed by 3-isopropylmalate/(R)-2-methylmalate dehydratase large subunit: leuC, K0C01_08565; 3-isopropylmalate/(R)-2-methylmalate dehydratase small subunit: K0C01_03530, K0C01_08570. Then: (2R,3S)-3-Isopropylmalate <=> 2-Isopropylmaleate + H2O (R04001, EC 4.2.1.33). Catalysed by 3-isopropylmalate/(R)-2-methylmalate dehydratase large subunit: leuC, K0C01_08565; 3-isopropylmalate/(R)-2-methylmalate dehydratase small subunit: K0C01_03530, K0C01_08570.
3) (2R,3S)-3-Isopropylmalate => 4-Methyl-2-oxopentanoate. (2R,3S)-3-Isopropylmalate + NAD+ <=> (2S)-2-Isopropyl-3-oxosuccinate + NADH + H+ (R04426, EC 1.1.1.85). Catalysed by 3-isopropylmalate dehydrogenase: K0C01_03500. Then: 4-Methyl-2-oxopentanoate + CO2 <=> (2S)-2-Isopropyl-3-oxosuccinate (R01652). Non-enzymatic.

[Reaction sequence 6 (genes listed for only part of it)]
1) L-2-Aminoadipate => LysW-gamma-L-alpha-aminoadipate. Reaction R09775. No gene is listed for this step.
2) LysW-gamma-L-alpha-aminoadipate => LysW-gamma-L-alpha-aminoadipyl 6-phosphate. LysW-gamma-L-alpha-aminoadipate + ATP <=> LysW-gamma-L-alpha-aminoadipyl 6-phosphate + ADP (R09776, EC 2.7.2.17). Catalysed by [amino group carrier protein]-L-2-aminoadipate/L-glutamate 6-kinase: K0C01_05785.
3) LysW-gamma-L-alpha-aminoadipyl 6-phosphate => LysW-gamma-L-alpha-aminoadipate 6-semialdehyde. LysW-gamma-L-alpha-aminoadipyl 6-phosphate + NADPH + H+ <=> LysW-gamma-L-alpha-aminoadipate 6-semialdehyde + NADP+ + Orthophosphate (R09777, EC 1.2.1.103). Catalysed by [amino group carrier protein]-6-phospho-L-2-aminoadipate/5-phospho-L-glutamate reductase: argC.
4) LysW-gamma-L-alpha-aminoadipate 6-semialdehyde => LysW-gamma-L-lysine. LysW-gamma-L-alpha-aminoadipate 6-semialdehyde + L-Glutamate <=> LysW-gamma-L-lysine + 2-Oxoglutarate (R09778, EC 2.6.1.118). Catalysed by [amino-group carrier protein]-gamma-(L-lysyl/L-ornithyl)-L-glutamate aminotransferase: K0C01_05780.
5) LysW-gamma-L-lysine => L-Lysine. LysW-gamma-L-lysine + H2O <=> L-Lysine + alpha-Aminoadipate carrier protein LysW (R09779, EC 3.5.1.130). Catalysed by [amino group carrier protein]-lysine/ornithine hydrolase: K0C01_05775.

[Further reactions]
- N-Acetylornithine => L-Ornithine. N-Acetylornithine + H2O <=> Acetate + L-Ornithine (R00669, EC 3.5.1.16). Catalysed by acetylornithine deacetylase: K0C01_04205.
- L-Aspartate => 4-Phospho-L-aspartate. ATP + L-Aspartate <=> ADP + 4-Phospho-L-aspartate (R00480, EC 2.7.2.4). Catalysed by aspartate kinase: K0C01_04875.
- 4-Phospho-L-aspartate => L-Aspartate 4-semialdehyde. L-Aspartate 4-semialdehyde + Orthophosphate + NADP+ <=> 4-Phospho-L-aspartate + NADPH + H+ (R02291, EC 1.2.1.11). Catalysed by aspartate-semialdehyde dehydrogenase: asd (K0C01_08600).
- Links 2-Oxoglutarate + L-Phenylalanine and L-Glutamate + Phenylpyruvate. L-Phenylalanine + 2-Oxoglutarate <=> Phenylpyruvate + L-Glutamate (R00694, EC 2.6.1.1). Catalysed by aspartate aminotransferase: K0C01_01340, K0C01_06595.
- Links 2-Oxoglutarate + L-Tyrosine and L-Glutamate + 3-(4-Hydroxyphenyl)pyruvate. L-Tyrosine + 2-Oxoglutarate <=> 3-(4-Hydroxyphenyl)pyruvate + L-Glutamate (R00734, EC 2.6.1.1). Catalysed by aspartate aminotransferase: K0C01_01340, K0C01_06595.
- 2-Oxoglutarate => Succinyl-CoA. 2-Oxoglutarate + CoA + NAD+ <=> Succinyl-CoA + CO2 + NADH + H+ (R08549, EC 1.2.1.105). Catalysed by dihydrolipoyl dehydrogenase: lpdA (K0C01_06000).
- 2-Oxoadipate => Glutaryl-CoA. 2-Oxoadipate + CoA + NAD+ <=> Glutaryl-CoA + CO2 + NADH + H+ (R01933, EC 1.2.1.-). Catalysed by dihydrolipoyl dehydrogenase: lpdA.
- Pyruvate => Acetyl-CoA. Pyruvate + CoA + NAD+ <=> Acetyl-CoA + CO2 + NADH + H+ (R00209, EC 1.2.1.104). Catalysed by dihydrolipoyl dehydrogenase: lpdA.
- Pyruvate => Acetyl-CoA. 2 Reduced ferredoxin + Acetyl-CoA + CO2 + 2 H+ <=> 2 Oxidized ferredoxin + Pyruvate + CoA (R01196, EC 1.2.7.1). Catalysed by pyruvate ferredoxin oxidoreductase alpha subunit: K0C01_09115; pyruvate ferredoxin oxidoreductase beta subunit: K0C01_09120.
- 3-Methyl-2-oxobutanoic acid => 2-Methylpropanoyl-CoA. 3-Methyl-2-oxobutanoic acid + CoA + NAD+ <=> 2-Methylpropanoyl-CoA + CO2 + NADH + H+ (R01210, EC 1.2.1.25). Catalysed by dihydrolipoyl dehydrogenase: lpdA.
- 2-Oxobutanoate => Propanoyl-CoA. 2 Oxidized ferredoxin + 2-Oxobutanoate + CoA <=> 2 Reduced ferredoxin + Propanoyl-CoA + CO2 + 2 H+ (R01199, EC 1.2.7.1). Catalysed by pyruvate ferredoxin oxidoreductase alpha subunit: K0C01_09115; pyruvate ferredoxin oxidoreductase beta subunit: K0C01_09120.
- 2-Oxobutanoate <=> (S)-2-Aminobutanoate. (S)-2-Aminobutanoate + 2-Oxoglutarate <=> 2-Oxobutanoate + L-Glutamate (R10991, EC 2.6.1.42). Catalysed by branched-chain amino acid aminotransferase: K0C01_04795, K0C01_08075.
- (S)-3-Methyl-2-oxopentanoic acid => (S)-2-Methylbutanoyl-CoA. (S)-3-Methyl-2-oxopentanoic acid + CoA + NAD+ <=> (S)-2-Methylbutanoyl-CoA + CO2 + NADH + H+ (R03171, EC 1.2.1.25). Catalysed by dihydrolipoyl dehydrogenase: lpdA.
- Oxaloacetate <=> L-Aspartate. L-Aspartate + 2-Oxoglutarate <=> Oxaloacetate + L-Glutamate (R00355, EC 2.6.1.1). Catalysed by aspartate aminotransferase: K0C01_01340, K0C01_06595.
- alpha-Isopropylmalate => (2R,3S)-3-Isopropylmalate. (2R,3S)-3-Isopropylmalate <=> alpha-Isopropylmalate (R10170, EC 4.2.1.33). Catalysed by 3-isopropylmalate/(R)-2-methylmalate dehydratase large subunit: leuC, K0C01_08565; 3-isopropylmalate/(R)-2-methylmalate dehydratase small subunit: K0C01_03530, K0C01_08570.
- (2R,3S)-3-Isopropylmalate => 4-Methyl-2-oxopentanoate. (2R,3S)-3-Isopropylmalate + NAD+ <=> 4-Methyl-2-oxopentanoate + CO2 + NADH + H+ (R10052, EC 1.1.1.85). Catalysed by 3-isopropylmalate dehydrogenase: K0C01_03500.
- 4-Methyl-2-oxopentanoate <=> L-Leucine. L-Leucine + 2-Oxoglutarate <=> 4-Methyl-2-oxopentanoate + L-Glutamate (R01090, EC 2.6.1.42). Catalysed by branched-chain amino acid aminotransferase: K0C01_04795, K0C01_08075.
- 4-Methyl-2-oxopentanoate => 3-Methylbutanoyl-CoA. 4-Methyl-2-oxopentanoate + CoA + NAD+ <=> 3-Methylbutanoyl-CoA + CO2 + NADH + H+ (R01651, EC 1.2.1.25). Catalysed by dihydrolipoyl dehydrogenase: lpdA.
- L-Alanine <=> Pyruvate. L-Alanine + Glyoxylate <=> Pyruvate + Glycine (R00369, EC 2.6.1.44). Catalysed by alanine-glyoxylate transaminase / serine-glyoxylate transaminase / serine-pyruvate transaminase: K0C01_04420.
- 2-(2'-Methylthio)ethylmalic acid <=> 3-(2'-Methylthio)ethylmalic acid (R08620, EC 4.2.1.170). Catalysed by 3-isopropylmalate/(R)-2-methylmalate dehydratase large subunit: leuC, K0C01_08565.
- Links 2-Oxo-5-methylthiopentanoic acid and Homomethionine. 2-Oxo-5-methylthiopentanoic acid + L-Amino acid <=> Homomethionine + 2-Oxo acid (R08622, EC 2.6.1.-). Catalysed by branched-chain amino acid aminotransferase: K0C01_04795, K0C01_08075.
- 2-(3'-Methylthio)propylmalic acid <=> 3-(3'-Methylthio)propylmalic acid (R08624, EC 4.2.1.170). Catalysed by 3-isopropylmalate/(R)-2-methylmalate dehydratase large subunit: leuC, K0C01_08565.
- Links 2-Oxo-6-methylthiohexanoic acid and Dihomomethionine. 2-Oxo-6-methylthiohexanoic acid + L-Amino acid <=> Dihomomethionine + 2-Oxo acid (R08626, EC 2.6.1.-). Catalysed by branched-chain amino acid aminotransferase: K0C01_04795, K0C01_08075.
- 2-(4'-Methylthio)butylmalic acid <=> 3-(4'-Methylthio)butylmalic acid (R08628, EC 4.2.1.170). Catalysed by 3-isopropylmalate/(R)-2-methylmalate dehydratase large subunit: leuC, K0C01_08565.
- 2-(5'-Methylthio)pentylmalic acid <=> 3-(5'-Methylthio)pentylmalic acid (R08634, EC 4.2.1.170). Catalysed by 3-isopropylmalate/(R)-2-methylmalate dehydratase large subunit: leuC, K0C01_08565.
- 2-(6'-Methylthio)hexylmalic acid <=> 3-(6'-Methylthio)hexylmalic acid (R08641, EC 4.2.1.170). Catalysed by 3-isopropylmalate/(R)-2-methylmalate dehydratase large subunit: leuC, K0C01_08565.
- 2-(7'-Methylthio)heptylmalic acid <=> 3-(7'-Methylthio)heptylmalic acid (R08645, EC 4.2.1.170). Catalysed by 3-isopropylmalate/(R)-2-methylmalate dehydratase large subunit: leuC, K0C01_08565.

This pathway is 2-Oxocarboxylic acid metabolism - Salinarchaeum sp. IM2453.
KEGG pathway saim01210
Class: Pathway map

[Modules complete in this genome]
- Valine/isoleucine biosynthesis, pyruvate => valine / 2-oxobutanoate => isoleucine (M00019)
- Citrate cycle, first carbon oxidation, oxaloacetate => 2-oxoglutarate (M00010)
- Ornithine biosynthesis, mediated by LysW, glutamate => ornithine (M00763)
- Isoleucine biosynthesis, pyruvate => 2-oxobutanoate (M00535)
- Leucine biosynthesis, 2-oxoisovalerate => 2-oxoisocaproate (M00432)
